One subsystem of SRR9220547.asm1 (Gibbons-Lab/2021_microbiome_course_data), a genome-scale metabolic model of an organism or community that the file does not name: 197 reactions and 132 genes (part 1 of 2).
The model file names no subsystems; reactions are grouped by the subsystem or pathway that their identifiers have in BiGG, VMH, KEGG or MetaCyc, so a group may be only a fragment of its pathway.

1. 1,2 diacylglycerol transport via flipping (periplasm to cytoplasm, n-C12:0)
   1,2-Diacyl-sn-glycerol (didodecanoyl, n-C12:0) [periplasm] => 1,2-Diacyl-sn-glycerol (didodecanoyl, n-C12:0) [cytosol]
   MetaNetX MNXR94675

2. 1,2 diacylglycerol transport via flipping (periplasm to cytoplasm, n-C14:0)
   1,2-Diacyl-sn-glycerol (ditetradecanoyl, n-C14:0) [periplasm] => 1,2-Diacyl-sn-glycerol (ditetradecanoyl, n-C14:0) [cytosol]
   MetaNetX MNXR94676

3. 1,2 diacylglycerol transport via flipping (periplasm to cytoplasm, n-C14:1)
   1,2-Diacyl-sn-glycerol (ditetradec-7-enoyl, n-C14:1) [periplasm] => 1,2-Diacyl-sn-glycerol (ditetradec-7-enoyl, n-C14:1) [cytosol]
   MetaNetX MNXR94677

4. 1,2 diacylglycerol transport via flipping (periplasm to cytoplasm, n-C16:0)
   1,2-Diacyl-sn-glycerol (dihexadecanoyl, n-C16:0) [periplasm] => 1,2-Diacyl-sn-glycerol (dihexadecanoyl, n-C16:0) [cytosol]
   MetaNetX MNXR94678

5. 1,2 diacylglycerol transport via flipping (periplasm to cytoplasm, n-C16:1)
   1,2-Diacyl-sn-glycerol (dihexadec-9-enoyl, n-C16:1) [periplasm] => 1,2-Diacyl-sn-glycerol (dihexadec-9-enoyl, n-C16:1) [cytosol]
   MetaNetX MNXR94679

6. 1,2 diacylglycerol transport via flipping (periplasm to cytoplasm, n-C18:0)
   1,2-Diacyl-sn-glycerol (dioctadecanoyl, n-C18:0) [periplasm] => 1,2-Diacyl-sn-glycerol (dioctadecanoyl, n-C18:0) [cytosol]
   MetaNetX MNXR94680

7. 1,2 diacylglycerol transport via flipping (periplasm to cytoplasm, n-C18:1)
   1,2-Diacyl-sn-glycerol (dioctadec-11-enoyl, n-C18:1) [periplasm] => 1,2-Diacyl-sn-glycerol (dioctadec-11-enoyl, n-C18:1) [cytosol]
   MetaNetX MNXR94681

8. (R)-Propane-1,2-diol facilitated transport (periplasm)
   (R)-Propane-1,2-diol [periplasm] <=> (R)-Propane-1,2-diol [cytosol]
   Genes: k141_477_83
   MetaNetX MNXR94683

9. (S)-Propane-1,2-diol facilitated transport (periplasm)
   (S)-Propane-1,2-diol [periplasm] <=> (S)-Propane-1,2-diol [cytosol]
   Genes: k141_477_83
   MetaNetX MNXR94684

10. 2 5 diketo D gluconate transport via proton symport  reversible  periplasm
   2,5-diketo-D-gluconate [periplasm] + H+ [periplasm] => 2,5-diketo-D-gluconate [cytosol] + H+ [cytosol]

11. 2-Acyl-sn-glycero-3-phosphatidate (n-C14:1) transporter via facilitated diffusion (periplasm)
   2-tetradec-7-enoyl-sn-glycerol 3-phosphate [periplasm] => 2-tetradec-7-enoyl-sn-glycerol 3-phosphate [cytosol]
   MetaNetX MNXR94745

12. 2-Acyl-sn-glycero-3-phosphatidate (n-C16:1) transporter via facilitated diffusion (periplasm)
   2-hexadec-9-enoyl-sn-glycerol 3-phosphate [periplasm] => 2-hexadec-9-enoyl-sn-glycerol 3-phosphate [cytosol]
   MetaNetX MNXR94747

13. 2-Acyl-sn-glycero-3-phosphoethanolamine (n-C14:1) transporter via facilitated diffusion (periplasm)
   2-Acyl-sn-glycero-3-phosphoethanolamine (n-C14:1) [periplasm] => 2-Acyl-sn-glycero-3-phosphoethanolamine (n-C14:1) [cytosol]
   MetaNetX MNXR94752

14. 2-Acyl-sn-glycero-3-phosphoethanolamine (n-C16:1) transporter via facilitated diffusion (periplasm)
   2-Acyl-sn-glycero-3-phosphoethanolamine (n-C16:1) [periplasm] => 2-Acyl-sn-glycero-3-phosphoethanolamine (n-C16:1) [cytosol]
   MetaNetX MNXR94754

15. 2 ketogluconate transporter
   2-Dehydro-D-gluconate [periplasm] + H+ [periplasm] => 2-Dehydro-D-gluconate [cytosol] + H+ [cytosol]
   MetaNetX MNXR94790

16. 3,4DHBZ1t LPAREN pp RPAREN
   3,4-Dihydroxybenzoate [periplasm] + H+ [periplasm] => 3,4-Dihydroxybenzoate [cytosol] + H+ [cytosol]
   Genes: k141_259_5
   MetaNetX MNXR94984

17. P-aminobenzoyl glutamate:H+ symporter
   4-aminobenzoyl-glutamate [periplasm] + H+ [periplasm] => 4-aminobenzoyl-glutamate [cytosol] + H+ [cytosol]
   Genes: k141_304_28

18. 4 Oxopentanoate transport via Na symport
   4 Oxopentanoate [periplasm] + Sodium [periplasm] => 4 Oxopentanoate [cytosol] + Sodium [cytosol]

19. N-Acetyl-D-glucosamine transport via PEP:Pyr PTS  (periplasm)
   N-Acetyl-D-glucosamine [periplasm] + Phosphoenolpyruvate [cytosol] => N-Acetyl-D-glucosamine 6-phosphate [cytosol] + Pyruvate [cytosol]
   Genes: (k141_483_43 and k141_739_54) or (k141_1428_54 and k141_1438_43 and k141_739_54) or (k141_1438_43 and k141_739_53 and k141_739_54) or (k141_483_43 and k141_739_53 and k141_739_54) or (k141_1428_54 and k141_1438_43 and k141_739_53 and k141_739_54)
   MetaNetX MNXR95253

20. N-acetyl-D-mannosamine transport via PTS  (periplasm)
   N-Acetyl-D-mannosamine [periplasm] + Phosphoenolpyruvate [cytosol] => N-Acetyl-D-mannosamine 6-phosphate [cytosol] + Pyruvate [cytosol]
   Genes: (k141_1097_25 and k141_1454_10 and k141_1454_9 and k141_739_54) or (k141_1097_25 and k141_1454_10 and k141_1454_9 and k141_739_53 and k141_739_54)
   MetaNetX MNXR95275

21. N-acetylmuramate transport via PEP:Pyr PTS (periplasm)
   N-Acetylmuramate [periplasm] + Phosphoenolpyruvate [cytosol] => N-acetylmuramate 6-phosphate [cytosol] + Pyruvate [cytosol]
   Genes: (k141_739_53 and k141_739_54) or (k141_739_53 and k141_739_54 and k141_808_8) or (k141_1428_54 and k141_739_53 and k141_739_54 and k141_808_8)
   MetaNetX MNXR95278

22. Adenine transport via proton symport (reversible) (periplasm)
   Adenine [periplasm] + H+ [periplasm] => Adenine [cytosol] + H+ [cytosol]
   Genes: k141_763_12 or k141_775_75
   Rhea 28719, 28720; MetaNetX MNXR95446

23. Adenosine transport in via proton symport (periplasm)
   Adenosine [periplasm] + H+ [periplasm] => Adenosine [cytosol] + H+ [cytosol]
   Genes: k141_668_32
   Rhea 29987, 29988; MetaNetX MNXR95461

24. D-alanyl-D-alanine (DalaDala) transport via ABC system (periplasm)
   D-Alanyl-D-alanine [periplasm] + ATP [cytosol] + H2O [cytosol] => ADP [cytosol] + D-Alanyl-D-alanine [cytosol] + H+ [cytosol] + Phosphate [cytosol]
   Genes: k141_1324_3 or (k141_1313_34 and k141_1324_3) or (k141_1313_34 and k141_1552_43) or (k141_1313_33 and k141_1313_34 and k141_1313_35) or (k141_1313_32 and k141_1313_33 and k141_1313_34 and k141_1552_43) or (k141_1313_30 and k141_1313_32 and k141_1313_33 and k141_1313_34 and k141_1552_43)
   MetaNetX MNXR95677

25. L-alanine transport via ABC system (periplasm)
   L-Alanine [periplasm] + ATP [cytosol] + H2O [cytosol] => ADP [cytosol] + L-Alanine [cytosol] + H+ [cytosol] + Phosphate [cytosol]
   Genes: (k141_405_2 and k141_816_4 and k141_816_5 and k141_816_6) or (k141_816_4 and k141_816_5 and k141_816_6 and k141_816_7)
   MetaNetX MNXR95703

26. L-alanine transport in via proton symport (periplasm)
   L-Alanine [periplasm] + H+ [periplasm] => L-Alanine [cytosol] + H+ [cytosol]
   Genes: k141_1207_16 or k141_162_25 or k141_88_48
   Rhea 29443, 29444; MetaNetX MNXR95704

27. Arbutin transport via PEP:Pyr PTS (periplasm)
   Arbutin [periplasm] + Phosphoenolpyruvate [cytosol] => Arbutin 6-phosphate [cytosol] + Pyruvate [cytosol]
   Genes: (k141_1428_57 and k141_739_53 and k141_739_54) or (k141_1438_34 and k141_739_53 and k141_739_54) or (k141_268_16 and k141_739_53 and k141_739_54)
   Rhea 34943, 34944; MetaNetX MNXR95932

28. L-arginine transport via ABC system (periplasm), EC 3.6.3.21
   L-Arginine [periplasm] + ATP [cytosol] + H2O [cytosol] => ADP [cytosol] + L-Arginine [cytosol] + H+ [cytosol] + Phosphate [cytosol]
   Genes: k141_88_40 or (k141_1313_24 and k141_61_1) or (k141_162_15 and k141_88_40) or (k141_162_17 and k141_88_39) or (k141_353_16 and k141_739_35) or (k141_353_17 and k141_739_34) or (k141_1313_22 and k141_1313_24 and k141_1520_2)
   Rhea 29879, 29880; MetaNetX MNXR95952

29. Arginine/ornithine antiporter (periplasm)
   L-Arginine [periplasm] + Ornithine [cytosol] <=> L-Arginine [cytosol] + Ornithine [periplasm]
   Genes: k141_808_10
   Rhea 34991, 34992; MetaNetX MNXR95946

30. Ornithine transport via ABC system (periplasm), EC 3.6.3.21
   ATP [cytosol] + H2O [cytosol] + Ornithine [periplasm] => ADP [cytosol] + H+ [cytosol] + Ornithine [cytosol] + Phosphate [cytosol]
   Genes: k141_88_40 or (k141_162_15 and k141_88_40) or (k141_162_17 and k141_88_39) or (k141_1313_24 and k141_455_15 and k141_739_35 and k141_88_39)
   Rhea 29883, 29884; MetaNetX MNXR102222

31. L lysine transport in via proton symport  periplasm
   L-Arginine [periplasm] + H+ [periplasm] => L-Arginine [cytosol] + H+ [cytosol]
   Genes: k141_1321_9

32. L-aspartate transport via ABC system (periplasm), EC 3.6.3.21
   L-Aspartate [periplasm] + ATP [cytosol] + H2O [cytosol] => ADP [cytosol] + L-Aspartate [cytosol] + H+ [cytosol] + Phosphate [cytosol]
   Genes: (k141_162_16 and k141_162_18) or (k141_162_16 and k141_739_34) or (k141_353_16 and k141_739_35) or (k141_162_15 and k141_162_16 and k141_162_18)
   Rhea 29039, 29040; MetaNetX MNXR96103

33. L-aspartate uptake via facillitated diffusion
   L-Aspartate [periplasm] <=> L-Aspartate [cytosol]
   Genes: k141_1097_17

34. L-aspartate transport in via proton symport (periplasm)
   L-Aspartate [periplasm] + H+ [periplasm] => L-Aspartate [cytosol] + H+ [cytosol]
   Genes: k141_1324_41
   MetaNetX MNXR96106

35. Beta-alanine transport in via proton symport (periplasm)
   Beta-Alanine [periplasm] + H+ [periplasm] => Beta-Alanine [cytosol] + H+ [cytosol]
   Genes: k141_1207_16 or k141_88_48
   Rhea 29459, 29460; MetaNetX MNXR96212

36. Bicarbonate transport via ABC system (periplasm)
   ATP [cytosol] + H2O [cytosol] + Bicarbonate [periplasm] => ADP [cytosol] + H+ [cytosol] + Bicarbonate [cytosol] + Phosphate [cytosol]
   Genes: k141_309_13
   MetaNetX MNXR96227

37. Calcium transport via ABC system (periplasm), EC 3.6.3.8
   ATP [cytosol] + Calcium [periplasm] + H2O [cytosol] => ADP [cytosol] + Calcium [cytosol] + H+ [cytosol] + Phosphate [cytosol]
   Genes: k141_1438_9 or k141_309_135 or k141_801_2
   Rhea 18105, 18106; MetaNetX MNXR96434

38. Cellobiose transport via PEPPyr PTS
   Cellobiose [extracellular space] + Phosphoenolpyruvate [cytosol] => 6-Phospho-beta-D-glucosyl-(1,4)-D-glucose [cytosol] + Pyruvate [cytosol]
   Genes: (k141_739_53 and k141_739_54) or (k141_1428_14 and k141_739_53 and k141_801_46) or (k141_168_18 and k141_739_53 and k141_739_54) or (k141_268_16 and k141_739_53 and k141_739_54) or (k141_1324_28 and k141_168_18 and k141_739_53 and k141_739_54) or (k141_1324_26 and k141_739_53 and k141_739_54 and k141_801_22 and k141_801_23) or (k141_1324_28 and k141_309_140 and k141_739_53 and k141_739_54 and k141_801_22) or (k141_1428_14 and k141_168_18 and k141_739_53 and k141_739_54 and k141_801_22)
   MetaNetX MNXR96586

39. L-Cysteinylglycine (Cys-Gly) transport via ABC system (periplasm)
   ATP [cytosol] + Cys Gly [periplasm] + H2O [cytosol] => ADP [cytosol] + Cys Gly [cytosol] + H+ [cytosol] + Phosphate [cytosol]
   Genes: (k141_1313_34 and k141_1552_43) or (k141_1313_33 and k141_1313_34 and k141_1313_35) or (k141_1313_32 and k141_1313_33 and k141_1313_34 and k141_1552_43) or (k141_1313_30 and k141_1313_32 and k141_1313_33 and k141_1313_34 and k141_1552_43)
   MetaNetX MNXR96656

40. Chitobiose transport via PEP:Pyr PTS (periplasm)
   N,N'-diacetylchitobiose [periplasm] + Phosphoenolpyruvate [cytosol] => Diacetylchitobiose-6-phosphate [cytosol] + Pyruvate [cytosol]
   Genes: k141_739_53 or (k141_1324_26 and k141_739_53 and k141_739_54 and k141_801_22 and k141_801_23)
   MetaNetX MNXR138170

41. Citrate transport via sodium symport periplasm
   Citrate [periplasm] + 2 Sodium [periplasm] => Citrate [cytosol] + 2 Sodium [cytosol]
   Genes: k141_168_68
   MetaNetX MNXR96749

42. Citrate proton symport periplasm
   Citrate [periplasm] + H+ [periplasm] => Citrate [cytosol] + H+ [cytosol]
   Genes: k141_268_36
   Rhea 32123, 32124; MetaNetX MNXR96746

43. Chloramphenicol transport via diffusion  periplasm to cytosol
   Chloramphenicol [periplasm] => Chloramphenicol [cytosol]

44. CO2 transporter via diffusion (periplasm)
   CO2 [periplasm] <=> CO2 [cytosol]
   Genes: none (spontaneous)
   MetaNetX MNXR96810

45. L-carnitine transport via ABC system (periplasm)
   ATP [cytosol] + L-Carnitine [periplasm] + H2O [cytosol] => ADP [cytosol] + L-Carnitine [cytosol] + H+ [cytosol] + Phosphate [cytosol]
   Genes: (k141_477_77 and k141_477_78) or (k141_483_3 and k141_483_4)
   Rhea 38719, 38720; MetaNetX MNXR96905

46. L-carnitine outward transport (H+ antiport)
   L-Carnitine [periplasm] + H+ [periplasm] => L-Carnitine [cytosol] + H+ [cytosol]
   Genes: k141_1438_40
   MetaNetX MNXR96907

47. Crotonobetaine transport via ABC system (periplasm)
   ATP [cytosol] + Crotonobetaine [periplasm] + H2O [cytosol] => ADP [cytosol] + Crotonobetaine [cytosol] + H+ [cytosol] + Phosphate [cytosol]
   Genes: k141_477_77 and k141_477_78
   MetaNetX MNXR96938

48. Cronobetaine outward transport (H+ antiport)
   Crotonobetaine [periplasm] + H+ [periplasm] <=> Crotonobetaine [cytosol] + H+ [cytosol]
   Genes: k141_1438_40
   MetaNetX MNXR96939

49. Copper transport via ABC system (periplasm), EC 3.6.3.4
   ATP [cytosol] + Copper [periplasm] + H2O [cytosol] => ADP [cytosol] + Copper [cytosol] + H+ [cytosol] + Phosphate [cytosol]
   Genes: k141_79_20 or (k141_473_27 and k141_473_28)
   Rhea 10376, 10377; MetaNetX MNXR96952

50. Cytidine transport in via proton symport (periplasm)
   Cytidine [periplasm] + H+ [periplasm] => Cytidine [cytosol] + H+ [cytosol]
   Genes: k141_668_32
   Rhea 29983, 29984; MetaNetX MNXR97044

51. Deoxyadenosine transport in via proton symport (periplasm)
   Deoxyadenosine [periplasm] + H+ [periplasm] => Deoxyadenosine [cytosol] + H+ [cytosol]
   Genes: k141_668_32
   Rhea 29979, 29980; MetaNetX MNXR97080

52. D-alanine transport via ABC peptide transporter
   D-Alanine [periplasm] + ATP [cytosol] + H2O [cytosol] => ADP [cytosol] + D-Alanine [cytosol] + H+ [cytosol] + Phosphate [cytosol]
   Genes: k141_405_2 and k141_816_3 and k141_816_4 and k141_816_6

53. D-alanine transport in via proton symport (periplasm)
   D-Alanine [periplasm] + H+ [periplasm] => D-Alanine [cytosol] + H+ [cytosol]
   Genes: k141_1207_16 or k141_88_48
   Rhea 28903, 28904; MetaNetX MNXR97135

54. Deoxycytidine transport in via proton symport (periplasm)
   Deoxycytidine [periplasm] + H+ [periplasm] => Deoxycytidine [cytosol] + H+ [cytosol]
   Genes: k141_668_32
   Rhea 29975, 29976; MetaNetX MNXR97209

55. D-serine transport in via proton symport (periplasm)
   H+ [periplasm] + D-Serine [periplasm] => H+ [cytosol] + D-Serine [cytosol]
   Genes: k141_1207_16 or k141_88_48
   MetaNetX MNXR97798

56. Deoxyuridine transport in via proton symport (periplasm)
   Deoxyuridine [periplasm] + H+ [periplasm] => Deoxyuridine [cytosol] + H+ [cytosol]
   Genes: k141_668_32
   Rhea 29967, 29968; MetaNetX MNXR97820

57. Ethanolamine transport in via proton symport
   Ethanolamine [periplasm] + H+ [periplasm] => Ethanolamine [cytosol] + H+ [cytosol]
   Genes: k141_1321_9
   MetaNetX MNXR97975

58. Fatty-acid--CoA ligase (butanoate transport via vectoral Co-A coupling)
   ATP [cytosol] + Butyrate (n-C4:0) [periplasm] + CoA [cytosol] + H+ [periplasm] => AMP [cytosol] + Butanoyl-CoA [cytosol] + H+ [cytosol] + Diphosphate [cytosol]
   Genes: k141_1097_5
   MetaNetX MNXR99201

59. Fatty-acid--CoA ligase (isovalerate transport via vectoral Co-A coupling)
   3-Methylbutanoic acid [periplasm] + ATP [cytosol] + CoA [cytosol] + H+ [periplasm] => AMP [cytosol] + H+ [cytosol] + Isovaleryl-CoA [cytosol] + Diphosphate [cytosol]
   Genes: k141_1097_5
   MetaNetX MNXR99202

60. Formaldehyde transport via diffusion (periplasm)
   Formaldehyde [periplasm] <=> Formaldehyde [cytosol]
   Genes: none (spontaneous)
   MetaNetX MNXR99238

61. Iron (II) transport via ABC system (GTP) (periplasm)
   Fe2+ [periplasm] + GTP [cytosol] + H2O [cytosol] => Fe2+ [cytosol] + GDP [cytosol] + H+ [cytosol] + Phosphate [cytosol]
   Genes: k141_477_74
   MetaNetX MNXR99502

62. Iron (III) transport via ABC system (GTP) (periplasm)
   Iron (Fe3+) [periplasm] + GTP [cytosol] + H2O [cytosol] => Iron (Fe3+) [cytosol] + GDP [cytosol] + H+ [cytosol] + Phosphate [cytosol]
   Genes: k141_477_74
   MetaNetX MNXR99513

63. Enterochelin transport2 via ABC system periplasm
   ATP [cytosol] + Enterochelin [cytosol] + H2O [cytosol] => ADP [cytosol] + Enterochelin [periplasm] + H+ [cytosol] + Phosphate [cytosol]
   Genes: k141_1428_47
   MetaNetX MNXR99542

64. Fructose transport via PEP:Pyr PTS (f6p generating) (periplasm)
   D-Fructose [periplasm] + Phosphoenolpyruvate [cytosol] => D-Fructose 6-phosphate [cytosol] + Pyruvate [cytosol]
   Genes: (k141_1097_25 and k141_1454_10 and k141_1454_9 and k141_739_54) or (k141_1097_25 and k141_1454_10 and k141_1454_9 and k141_739_53 and k141_739_54)
   MetaNetX MNXR99662

65. D-fructose transport via PEP:Pyr PTS (periplasm)
   D-Fructose [periplasm] + Phosphoenolpyruvate [cytosol] => D-Fructose 1-phosphate [cytosol] + Pyruvate [cytosol]
   Genes: (k141_1305_16 and k141_739_53) or (k141_1305_16 and k141_739_54) or (k141_1305_16 and k141_739_53 and k141_739_54)
   MetaNetX MNXR99661

66. Fumarate transport via diffusion in (periplasm)
   Fumarate [periplasm] <=> Fumarate [cytosol]
   Genes: k141_1097_17

67. Sn-glycerol-3-phosphocholine transport via ABC system (periplasm)
   ATP [cytosol] + Sn-Glycero-3-phosphocholine [periplasm] + H2O [cytosol] => ADP [cytosol] + Sn-Glycero-3-phosphocholine [cytosol] + H+ [cytosol] + Phosphate [cytosol]
   Genes: (k141_309_20 and k141_659_1) or (k141_309_20 and k141_309_21 and k141_659_1)
   MetaNetX MNXR99873

68. Sn-glycerol-3-phosphoethanolamine transport via ABC system (periplasm)
   ATP [cytosol] + Sn-Glycero-3-phosphoethanolamine [periplasm] + H2O [cytosol] => ADP [cytosol] + Sn-Glycero-3-phosphoethanolamine [cytosol] + H+ [cytosol] + Phosphate [cytosol]
   Genes: (k141_309_20 and k141_659_1) or (k141_309_20 and k141_309_21 and k141_659_1)
   MetaNetX MNXR99883

69. Sn-glycerol-3-phosphoglycerol transport via ABC system (periplasm)
   ATP [cytosol] + Glycerophosphoglycerol [periplasm] + H2O [cytosol] => ADP [cytosol] + Glycerophosphoglycerol [cytosol] + H+ [cytosol] + Phosphate [cytosol]
   Genes: (k141_309_20 and k141_659_1) or (k141_309_20 and k141_309_21 and k141_659_1)
   MetaNetX MNXR99885

70. Sn-glycerol-3-phosphoethanolamine transport via ABC system (periplasm)
   ATP [cytosol] + Sn-Glycero-3-phospho-1-inositol [periplasm] + H2O [cytosol] => ADP [cytosol] + Sn-Glycero-3-phospho-1-inositol [cytosol] + H+ [cytosol] + Phosphate [cytosol]
   Genes: (k141_309_20 and k141_659_1) or (k141_309_20 and k141_309_21 and k141_659_1)
   MetaNetX MNXR99887

71. Sn-glycerol-3-phosphoserine transport via ABC system (periplasm)
   ATP [cytosol] + Glycerophosphoserine [periplasm] + H2O [cytosol] => ADP [cytosol] + Glycerophosphoserine [cytosol] + H+ [cytosol] + Phosphate [cytosol]
   Genes: (k141_309_20 and k141_659_1) or (k141_309_20 and k141_309_21 and k141_659_1)
   MetaNetX MNXR99892

72. D-galactonate transport via proton symport (periplasm)
   D-Galactonate [periplasm] + H+ [periplasm] => D-Galactonate [cytosol] + H+ [cytosol]
   Genes: k141_668_12
   Rhea 29835, 29836; MetaNetX MNXR99960

73. D-galactarte transport via proton symport, reversible (periplasm)
   D-Galactarate [periplasm] + H+ [periplasm] => D-Galactarate [cytosol] + H+ [cytosol]
   Genes: k141_668_12
   MetaNetX MNXR99962

74. D-galactose transport via ABC system (periplasm), EC 3.6.3.17
   ATP [cytosol] + D-Galactose [periplasm] + H2O [cytosol] => ADP [cytosol] + D-Galactose [cytosol] + H+ [cytosol] + Phosphate [cytosol]
   Genes: k141_109_19 or k141_1307_2
   MetaNetX MNXR100023

75. D-glucosamine transport via PEP:Pyr PTS (periplasm)
   D-Glucosamine [periplasm] + Phosphoenolpyruvate [cytosol] => D-Glucosamine 6-phosphate [cytosol] + Pyruvate [cytosol]
   Genes: (k141_1097_25 and k141_1454_10 and k141_1454_9 and k141_739_54) or (k141_1097_25 and k141_1454_10 and k141_1454_9 and k141_739_53 and k141_739_54)
   MetaNetX MNXR100034

76. D-glucarate transport via proton symport, reversible (periplasm)
   D-Glucarate [periplasm] + H+ [periplasm] => D-Glucarate [cytosol] + H+ [cytosol]
   Genes: k141_668_12
   MetaNetX MNXR100221

77. D-glucuronate transport via proton symport, reversible (periplasm)
   D-Glucuronate [periplasm] + H+ [periplasm] => D-Glucuronate [cytosol] + H+ [cytosol]
   Genes: k141_668_12
   Rhea 28955, 28956; MetaNetX MNXR100234

78. D-glucose transport via ABC system (periplasm), EC 3.6.3.17
   ATP [cytosol] + D-Glucose [periplasm] + H2O [cytosol] => ADP [cytosol] + D-Glucose [cytosol] + H+ [cytosol] + Phosphate [cytosol]
   Genes: k141_109_19 or k141_1307_2 or (k141_309_20 and k141_659_1)
   MetaNetX MNXR100236

79. D-glucose transport via PEP:Pyr PTS (periplasm)
   D-Glucose [periplasm] + Phosphoenolpyruvate [cytosol] => D-Glucose 6-phosphate [cytosol] + Pyruvate [cytosol]
   Genes: (k141_1428_54 and k141_739_54) or (k141_739_53 and k141_739_54) or (k141_1321_64 and k141_739_53 and k141_739_54) or (k141_1428_54 and k141_1438_43 and k141_739_54) or (k141_1438_43 and k141_739_53 and k141_739_54) or (k141_1097_25 and k141_1454_10 and k141_1454_9 and k141_739_54) or (k141_1321_64 and k141_1428_54 and k141_739_53 and k141_739_54) or (k141_1428_54 and k141_1438_43 and k141_739_53 and k141_739_54) or (k141_1097_25 and k141_1454_10 and k141_1454_9 and k141_739_53 and k141_739_54)
   MetaNetX MNXR100237

80. L-glutamine transport via ABC system (periplasm), EC 3.6.3.21
   ATP [cytosol] + L-Glutamine [periplasm] + H2O [cytosol] => ADP [cytosol] + L-Glutamine [cytosol] + H+ [cytosol] + Phosphate [cytosol]
   Genes: (k141_353_17 and k141_739_34) or (k141_162_17 and k141_455_15 and k141_88_39) or (k141_353_17 and k141_455_15 and k141_88_39) or (k141_353_17 and k141_739_34 and k141_88_39)
   Rhea 29895, 29896; MetaNetX MNXR100258

81. L-glutamate transport via ABC system (periplasm), EC 3.6.3.21
   ATP [cytosol] + L-Glutamate [periplasm] + H2O [cytosol] => ADP [cytosol] + L-Glutamate [cytosol] + H+ [cytosol] + Phosphate [cytosol]
   Genes: (k141_162_16 and k141_162_18) or (k141_162_16 and k141_739_34) or (k141_353_16 and k141_739_35) or (k141_162_15 and k141_162_16 and k141_162_18)
   Rhea 29035, 29036; MetaNetX MNXR100299

82. L-glutamate transport via proton symport, reversible (periplasm)
   L-Glutamate [periplasm] + H+ [periplasm] => L-Glutamate [cytosol] + H+ [cytosol]
   Genes: k141_1324_41 or k141_162_17
   MetaNetX MNXR100300

83. Na+/glutamate symport (periplasm)
   L-Glutamate [periplasm] + Sodium [periplasm] => L-Glutamate [cytosol] + Sodium [cytosol]
   Genes: k141_162_17
   Rhea 29031, 29032; MetaNetX MNXR100285

84. Glyceraldehyde facilitated diffusion (periplasm)
   D-Glyceraldehyde [periplasm] <=> D-Glyceraldehyde [cytosol]
   Genes: k141_483_76
   MetaNetX MNXR100311

85. Sn-Glycerol 2-phosphate transport via ABC system (periplasm)
   ATP [cytosol] + Glycerol 2-phosphate [periplasm] + H2O [cytosol] => ADP [cytosol] + Glycerol 2-phosphate [cytosol] + H+ [cytosol] + Phosphate [cytosol]
   Genes: k141_309_20 and k141_659_1
   Rhea 34759, 34760; MetaNetX MNXR100318

86. Sn-Glycerol 3-phosphate transport via ABC system (periplasm), EC 3.6.3.20
   ATP [cytosol] + Glycerol 3-phosphate [periplasm] + H2O [cytosol] => ADP [cytosol] + Glycerol 3-phosphate [cytosol] + H+ [cytosol] + Phosphate [cytosol]
   Genes: (k141_309_20 and k141_659_1) or (k141_309_20 and k141_309_21 and k141_659_1)
   Rhea 21668, 21669; MetaNetX MNXR100320

87. D-glycerate transport via proton symport, reversible (periplasm)
   (R)-Glycerate [periplasm] + H+ [periplasm] => (R)-Glycerate [cytosol] + H+ [cytosol]
   Genes: k141_668_12
   MetaNetX MNXR100322

88. Glycerol transport via channel (periplasm)
   Glycerol [cytosol] <=> Glycerol [periplasm]
   Genes: k141_483_76 (can also be spontaneous)
   Rhea 29675, 29676; MetaNetX MNXR100343

89. Guanine transport in via proton symport (periplasm)
   Guanine [periplasm] + H+ [periplasm] => Guanine [cytosol] + H+ [cytosol]
   Genes: k141_763_12 or k141_775_75
   MetaNetX MNXR100466

90. Guanine transport via diffusion (periplasm)
   Guanine [periplasm] <=> Guanine [cytosol]
   Genes: k141_763_12 or k141_775_75
   MetaNetX MNXR100465

91. Bicarbonate transport (Na/HCO3 cotransport periplasme)
   Bicarbonate [periplasm] + Sodium [periplasm] => Bicarbonate [cytosol] + Sodium [cytosol]
   Genes: k141_1097_17
   MetaNetX MNXR100485

92. H2O transport via diffusion (periplasm)
   H2O [periplasm] <=> H2O [cytosol]
   Genes: k141_477_83 (can also be spontaneous)
   Rhea 29667, 29668; MetaNetX MNXR98641

93. Mercury  Hg2  transport via diffusion  periplasm to cytoplasm
   Mercury charged 2 [periplasm] => Mercury charged 2 [cytosol]

94. L-histidine transport via ABC system (periplasm), EC 3.6.3.21
   ATP [cytosol] + H2O [cytosol] + L-Histidine [periplasm] => ADP [cytosol] + H+ [cytosol] + L-Histidine [cytosol] + Phosphate [cytosol]
   Genes: k141_88_40 or (k141_162_15 and k141_88_40) or (k141_353_16 and k141_739_35) or (k141_405_2 and k141_816_4 and k141_816_5 and k141_816_6)
   Rhea 29891, 29892; MetaNetX MNXR100644

95. L-histidine reversible transport via proton symport (periplasm)
   H+ [periplasm] + L-Histidine [periplasm] => H+ [cytosol] + L-Histidine [cytosol]
   Genes: k141_1207_16 or k141_88_48
   Rhea 37047, 37048; MetaNetX MNXR100645

96. Hypoxanthine transport in via proton symport (periplasm)
   H+ [periplasm] + Hypoxanthine [periplasm] => H+ [cytosol] + Hypoxanthine [cytosol]
   Genes: k141_763_12
   MetaNetX MNXR100748

97. Hypoxanthine transport (periplasm)
   Hypoxanthine [periplasm] <=> Hypoxanthine [cytosol]
   Genes: k141_763_12
   MetaNetX MNXR100749

98. Isocitrate transport in via proton symport
   H+ [periplasm] + Isocitrate [periplasm] => H+ [cytosol] + Isocitrate [cytosol]
   Genes: k141_268_36
   MetaNetX MNXR100787

99. Inosine transport in via proton symport (periplasm)
   H+ [periplasm] + Inosine [periplasm] => H+ [cytosol] + Inosine [cytosol]
   Genes: k141_668_32
   Rhea 29963, 29964; MetaNetX MNXR100850

100. L-alanyl-L-glutamate transport in via proton symport (periplasm)
   L-alanine-L-glutamate [periplasm] + H+ [periplasm] => L-alanine-L-glutamate [cytosol] + H+ [cytosol]
   Genes: k141_162_25
   Rhea 35131, 35132; MetaNetX MNXR101006

101. Lactose transport via proton aniport (periplasm)
   H+ [periplasm] + Lactose [cytosol] => H+ [cytosol] + Lactose [periplasm]
   Genes: k141_1207_7 or k141_1438_39
   Rhea 28863, 28864; MetaNetX MNXR101026

102. L-lysine transport via ABC system (periplasm), EC 3.6.3.21
   ATP [cytosol] + H2O [cytosol] + L-Lysine [periplasm] => ADP [cytosol] + H+ [cytosol] + L-Lysine [cytosol] + Phosphate [cytosol]
   Genes: k141_88_40 or (k141_162_15 and k141_88_40) or (k141_162_17 and k141_88_39) or (k141_353_16 and k141_739_35) or (k141_353_17 and k141_739_34) or (k141_1313_24 and k141_455_15 and k141_739_35 and k141_88_39)
   Rhea 29887, 29888; MetaNetX MNXR101265

103. Maltohexaose transport via ABC system (periplasm)
   ATP [cytosol] + H2O [cytosol] + Maltohexaose [periplasm] => ADP [cytosol] + H+ [cytosol] + Maltohexaose [cytosol] + Phosphate [cytosol]
   Genes: k141_309_20 and k141_659_1 and k141_668_44
   MetaNetX MNXR101353

104. Maltose transport via ABC system (periplasm), EC 3.6.3.19
   ATP [cytosol] + H2O [cytosol] + Maltose [periplasm] => ADP [cytosol] + H+ [cytosol] + Maltose [cytosol] + Phosphate [cytosol]
   Genes: k141_309_20 and k141_659_1 and k141_668_44
   Rhea 22132, 22133; MetaNetX MNXR101362

Subsystem: Transport, Inner Membrane